output_orthofinder_from_CFT073 (PaulineGHG/aucomana): UMP biosynthesis II
Organism: an organism or community that the file does not name
7 reactions and 17 genes.

1. Dihydroorotase (DIHYDROOROT-RXN)
   (S)-dihydroorotate + H2O <-> H+ + N-carbamoyl-L-aspartate  (cytosol)
   Genes: UTI89_C1187

2. Aspartate carbamoyltransferase (ASPCARBTRANS-RXN)
   L-aspartate + carbamoyl phosphate <-> H+ + phosphate + N-carbamoyl-L-aspartate  (cytosol)
   Genes: (UTI89_C4850) or (UTI89_C4851)

3. CTP synthase (GLUTAMIN-RXN)
   L-glutamine + H2O -> L-glutamate + ammonium  (cytosol)
   Genes: (UTI89_C3649) or (UTI89_C2825) or (UTI89_C1743) or (UTI89_C0037) or (UTI89_C3149) or (UTI89_C3650) or (UTI89_C0668) or (UTI89_C0036) or (UTI89_C2298) or (UTI89_C0516) or (UTI89_C2296)

4. Orotate phosphoribosyltransferase (OROPRIBTRANS-RXN)
   orotidine 5'-phosphate + diphosphate <-> 5-phospho-α-D-ribose 1-diphosphate + orotate  (cytosol)
   Genes: UTI89_C4186

5. Orotidine 5'-phosphate decarboxylase (OROTPDECARB-RXN)
   H+ + orotidine 5'-phosphate -> CO2 + UMP  (cytosol)
   Genes: UTI89_C1552

6. Carbamoyl-phosphate synthase (RXN-13202)
   2 ATP + hydrogencarbonate + ammonium -> 2 ADP + phosphate + carbamoyl phosphate + 2 H+  (cytosol)
   Genes: (UTI89_C0036) or (UTI89_C0037)

7. Dihydroorotate dehydrogenase (RXN-9929)
   fumarate + (S)-dihydroorotate -> orotate + succinate  (cytosol)
   Genes: UTI89_C1010